Fluorobenzoate degradation - Escherichia coli O18:K1 PMV-1 (ExPEC)
KEGG pathway ecoi00364
Organism: Escherichia coli O18:K1 PMV-1 (ExPEC) (Prokaryotes > Bacteria > Enterobacteria > Escherichia)
Genes are placed on KEGG's reference pathway by orthology. The organism may not use every step.
Class: Metabolism > Xenobiotics biodegradation and metabolism

Reactions:
  5-Fluoromuconolactone => 2-Maleylacetate. 5-Fluoromuconolactone + H2O <=> 2-Maleylacetate + Hydrofluoric acid (R08120, EC 3.1.1.45). Catalysed by carboxymethylenebutenolidase: clcD_2 (ECOPMV1_04184).
  4-Fluoromuconolactone => 2-Maleylacetate. 4-Fluoromuconolactone + H2O <=> 2-Maleylacetate + Hydrofluoric acid (R08121, EC 3.1.1.45). Catalysed by carboxymethylenebutenolidase: clcD_2.
